Pathway: Biosynthesis of cofactors - Rhizobium sp. S41 (part 2 of 2)
KEGG pathway rhv01240
Organism: Rhizobium sp. S41 (Prokaryotes > Bacteria > Alphaproteobacteria > Rhizobium)
Genes are placed on KEGG's reference pathway by orthology. The organism may not use every step.

Pimeloyl-ACP biosynthesis, BioC-BioH pathway, malonyl-ACP => pimeloyl-ACP (module M00572, partly present):
8) 3-Hydroxypimeloyl-[acp] methyl ester => Enoylpimeloyl-[acp] methyl ester. 3-Hydroxypimeloyl-[acp] methyl ester <=> Enoylpimeloyl-[acp] methyl ester + H2O (R10121, EC 4.2.1.59). Catalysed by 3-hydroxyacyl-[acyl-carrier-protein] dehydratase: BA939_01695, BA939_02650.
9) Enoylpimeloyl-[acp] methyl ester => Pimeloyl-[acyl-carrier protein] methyl ester. Enoylpimeloyl-[acp] methyl ester + NADPH + H+ <=> Pimeloyl-[acyl-carrier protein] methyl ester + NADP+ (R10122, EC 1.3.1.10). Catalysed by enoyl-[acyl-carrier protein] reductase I: BA939_09480, BA939_12720.
10) Pimeloyl-[acyl-carrier protein] methyl ester => Pimeloyl-[acyl-carrier protein]. Reaction R09725. No gene is listed for this step.

Ubiquinone biosynthesis, prokaryotes, chorismate (+ polyprenyl-PP) => ubiquinol (module M00117, partly present):
1) Chorismate <=> 4-Hydroxybenzoate. Reaction R01302. No gene is listed for this step.
2) 4-Hydroxybenzoate + all-trans-Polyprenyl diphosphate => 4-Hydroxy-3-polyprenylbenzoate. all-trans-Polyprenyl diphosphate + 4-Hydroxybenzoate <=> 4-Hydroxy-3-polyprenylbenzoate + Diphosphate (R05000, EC 2.5.1.39). Catalysed by 4-hydroxybenzoate polyprenyltransferase: BA939_12185.
3) 4-Hydroxy-3-polyprenylbenzoate => 2-Polyprenylphenol. 2-Polyprenylphenol + CO2 <=> 4-Hydroxy-3-polyprenylbenzoate (R04985, EC 4.1.1.98). Catalysed by 4-hydroxy-3-polyprenylbenzoate decarboxylase: BA939_19705; flavin prenyltransferase: BA939_19710.
4) 2-Polyprenylphenol => 2-Polyprenyl-6-hydroxyphenol. Reaction R08768. No gene is listed for this step.
5) 2-Polyprenyl-6-hydroxyphenol => 2-Polyprenyl-6-methoxyphenol. 2-Polyprenyl-6-hydroxyphenol + S-Adenosyl-L-methionine <=> 2-Polyprenyl-6-methoxyphenol + S-Adenosyl-L-homocysteine (R08769, EC 2.1.1.222). Catalysed by 2-polyprenyl-6-hydroxyphenyl methylase / 3-demethylubiquinone-9 3-methyltransferase: BA939_24500.
6) 2-Polyprenyl-6-methoxyphenol => 2-Methoxy-6-all-trans-polyprenyl-1,4-benzoquinol. 2-Polyprenyl-6-methoxyphenol + Oxygen <=> 2-Methoxy-6-all-trans-polyprenyl-1,4-benzoquinol + H2O (R12658, EC 1.14.13.-). Catalysed by 2-octaprenyl-6-methoxyphenol hydroxylase: BA939_03650, BA939_08345.
7) 2-Methoxy-6-all-trans-polyprenyl-1,4-benzoquinol => 5-Methoxy-2-methyl-3-(all-trans-polyprenyl)benzene-1,4-diol. S-Adenosyl-L-methionine + 2-Methoxy-6-all-trans-polyprenyl-1,4-benzoquinol <=> S-Adenosyl-L-homocysteine + 5-Methoxy-2-methyl-3-(all-trans-polyprenyl)benzene-1,4-diol (R09737, EC 2.1.1.201). Catalysed by demethylmenaquinone methyltransferase / 2-methoxy-6-polyprenyl-1,4-benzoquinol methylase: BA939_10280.
8) 5-Methoxy-2-methyl-3-(all-trans-polyprenyl)benzene-1,4-diol => 3-Demethylubiquinol. 5-Methoxy-2-methyl-3-(all-trans-polyprenyl)benzene-1,4-diol + Reduced acceptor + Oxygen <=> 3-Demethylubiquinol + Acceptor + H2O (R12067, EC 1.14.99.60). Catalysed by 3-demethoxyubiquinol 3-hydroxylase: BA939_12955.
9) 3-Demethylubiquinol => Ubiquinol. S-Adenosyl-L-methionine + 3-Demethylubiquinol <=> S-Adenosyl-L-homocysteine + Ubiquinol (R12657, EC 2.1.1.64). Catalysed by 2-polyprenyl-6-hydroxyphenyl methylase / 3-demethylubiquinone-9 3-methyltransferase: BA939_24500.

Tetrahydrofolate biosynthesis, mediated by ribA and trpF, GTP => THF (module M00840, partly present):
1) GTP => 2,5-Diamino-6-(5-phospho-D-ribosylamino)pyrimidin-4(3H)-one. Reaction R00425 (BA939_12700), as in step 1 of module M00125.
2) 2,5-Diamino-6-(5-phospho-D-ribosylamino)pyrimidin-4(3H)-one => Dihydroneopterin phosphate. Reaction R11072. No gene is listed for this step.
3) Dihydroneopterin phosphate => 7,8-Dihydroneopterin. Reaction R04621. No gene is listed for this step.
4) 7,8-Dihydroneopterin => 6-(Hydroxymethyl)-7,8-dihydropterin. 7,8-Dihydroneopterin <=> Glycolaldehyde + 6-(Hydroxymethyl)-7,8-dihydropterin (R03504, EC 4.1.2.25). Catalysed by 7,8-dihydroneopterin aldolase/epimerase/oxygenase: BA939_01540.
5) 6-(Hydroxymethyl)-7,8-dihydropterin => 6-Hydroxymethyl-7,8-dihydropterin diphosphate. ATP + 6-(Hydroxymethyl)-7,8-dihydropterin <=> AMP + 6-Hydroxymethyl-7,8-dihydropterin diphosphate (R03503, EC 2.7.6.3). Catalysed by 2-amino-4-hydroxy-6-hydroxymethyldihydropteridine diphosphokinase: BA939_01545.
6) From the product of step 4: 6-(Hydroxymethyl)-7,8-dihydropterin => Dihydropteroate. 6-(Hydroxymethyl)-7,8-dihydropterin + 4-Aminobenzoate <=> Dihydropteroate + H2O (R03066, EC 2.5.1.15). Catalysed by dihydropteroate synthase: BA939_01535.
7) From the product of step 5: 6-Hydroxymethyl-7,8-dihydropterin diphosphate => Dihydropteroate. 6-Hydroxymethyl-7,8-dihydropterin diphosphate + 4-Aminobenzoate <=> Diphosphate + Dihydropteroate (R03067, EC 2.5.1.15). Catalysed by dihydropteroate synthase: BA939_01535.
8) Dihydropteroate => Dihydrofolate. ATP + Dihydropteroate + L-Glutamate <=> ADP + Orthophosphate + Dihydrofolate (R02237, EC 6.3.2.12, 6.3.2.17). Catalysed by dihydrofolate synthase / folylpolyglutamate synthase: BA939_08850.
9) Dihydrofolate <=> Tetrahydrofolate. Tetrahydrofolate + NAD+ <=> Dihydrofolate + NADH + H+ (R00936, EC 1.5.1.3). Catalysed by dihydrofolate reductase: BA939_04745. Alternatively: Tetrahydrofolate + NADP+ <=> Dihydrofolate + NADPH + H+ (R00939, EC 1.5.1.3). Catalysed by dihydrofolate reductase: BA939_04745.

Ubiquinone biosynthesis, O2-independent, prokaryotes, chorismate (+ polyprenyl-PP) => ubiquinol (module M00989, partly present):
1) Chorismate <=> 4-Hydroxybenzoate. Reaction R01302. No gene is listed for this step.
2) 4-Hydroxybenzoate + all-trans-Polyprenyl diphosphate => 4-Hydroxy-3-polyprenylbenzoate. Reaction R05000 (BA939_12185), as in step 2 of module M00117.
3) 4-Hydroxy-3-polyprenylbenzoate => 2-Polyprenylphenol. Reaction R04985 (BA939_19705, BA939_19710), as in step 3 of module M00117.
4) 2-Polyprenylphenol => 2-Polyprenyl-6-hydroxyphenol. 2-Polyprenylphenol + Prephenate + Acceptor <=> 2-Polyprenyl-6-hydroxyphenol + Phenylpyruvate + CO2 + Reduced acceptor (R13439, EC 1.97.1.15). Catalysed by 2-(all-trans-polyprenyl)phenol 6-hydroxylase (prephenate) UbiU: BA939_19690; 2-(all-trans-polyprenyl)phenol 6-hydroxylase (prephenate) UbiV: BA939_19685.
5) 2-Polyprenyl-6-hydroxyphenol => 2-Polyprenyl-6-methoxyphenol. Reaction R08769 (BA939_24500), as in step 5 of module M00117.
6) 2-Polyprenyl-6-methoxyphenol => 2-Methoxy-6-all-trans-polyprenyl-1,4-benzoquinol. 2-Polyprenyl-6-methoxyphenol + Prephenate + Acceptor <=> 2-Methoxy-6-all-trans-polyprenyl-1,4-benzoquinol + Phenylpyruvate + CO2 + Reduced acceptor (R13440, EC 1.97.1.15). Catalysed by 2-(all-trans-polyprenyl)phenol 6-hydroxylase (prephenate) UbiU: BA939_19690; 2-(all-trans-polyprenyl)phenol 6-hydroxylase (prephenate) UbiV: BA939_19685.
7) 2-Methoxy-6-all-trans-polyprenyl-1,4-benzoquinol => 5-Methoxy-2-methyl-3-(all-trans-polyprenyl)benzene-1,4-diol. Reaction R09737 (BA939_10280), as in step 7 of module M00117.
8) 5-Methoxy-2-methyl-3-(all-trans-polyprenyl)benzene-1,4-diol => 3-Demethylubiquinol. 5-Methoxy-2-methyl-3-(all-trans-polyprenyl)benzene-1,4-diol + Prephenate + Acceptor <=> 3-Demethylubiquinol + Phenylpyruvate + CO2 + Reduced acceptor (R13441, EC 1.97.1.15). Catalysed by 2-(all-trans-polyprenyl)phenol 6-hydroxylase (prephenate) UbiU: BA939_19690; 2-(all-trans-polyprenyl)phenol 6-hydroxylase (prephenate) UbiV: BA939_19685.
9) 3-Demethylubiquinol => Ubiquinol. Reaction R12657 (BA939_24500), as in step 9 of module M00117.

De novo pyrimidine biosynthesis, glutamine (+ PRPP) => UMP (module M00051, partly present):
1) L-Glutamine => Carbamoyl phosphate. 2 ATP + L-Glutamine + HCO3- + H2O <=> 2 ADP + Orthophosphate + L-Glutamate + Carbamoyl phosphate (R00575, EC 6.3.5.5). Catalysed by carbamoyl-phosphate synthase large subunit: BA939_05325; carbamoyl-phosphate synthase small subunit: BA939_05290.
2) Carbamoyl phosphate => N-Carbamoyl-L-aspartate. Carbamoyl phosphate + L-Aspartate <=> Orthophosphate + N-Carbamoyl-L-aspartate (R01397, EC 2.1.3.2). Catalysed by aspartate carbamoyltransferase catalytic subunit: BA939_01330.
3) N-Carbamoyl-L-aspartate => (S)-Dihydroorotate. (S)-Dihydroorotate + H2O <=> N-Carbamoyl-L-aspartate (R01993, EC 3.5.2.3). Catalysed by dihydroorotase: BA939_01325, BA939_10665, BA939_18295.
4) (S)-Dihydroorotate => Orotate. (S)-Dihydroorotate + Quinone <=> Orotate + Hydroquinone (R01868, EC 1.3.5.2). Catalysed by dihydroorotate dehydrogenase: BA939_11010.
5) Orotate + 5-Phospho-alpha-D-ribose 1-diphosphate => Orotidine 5'-phosphate. Orotidine 5'-phosphate + Diphosphate <=> Orotate + 5-Phospho-alpha-D-ribose 1-diphosphate (R01870, EC 2.4.2.10). Catalysed by orotate phosphoribosyltransferase: BA939_10670.
6) Orotidine 5'-phosphate => UMP. Orotidine 5'-phosphate <=> UMP + CO2 (R00965, EC 4.1.1.23). Catalysed by orotidine-5'-phosphate decarboxylase: BA939_10170.

Pyridoxal phosphate biosynthesis, erythrose-4P => pyridoxal-P (module M00124, partly present):
1) D-Erythrose 4-phosphate <=> 4-Phospho-D-erythronate. Reaction R01825. No gene is listed for this step.
2) 4-Phospho-D-erythronate <=> 2-Oxo-3-hydroxy-4-phosphobutanoate. Reaction R04210. No gene is listed for this step.
3) 2-Oxo-3-hydroxy-4-phosphobutanoate <=> O-Phospho-4-hydroxy-L-threonine. O-Phospho-4-hydroxy-L-threonine + 2-Oxoglutarate <=> 2-Oxo-3-hydroxy-4-phosphobutanoate + L-Glutamate (R05085, EC 2.6.1.52). Catalysed by phosphoserine aminotransferase: BA939_23835.
4) O-Phospho-4-hydroxy-L-threonine => 2-Amino-3-oxo-4-phosphonooxybutyrate. O-Phospho-4-hydroxy-L-threonine + NAD+ <=> 2-Amino-3-oxo-4-phosphonooxybutyrate + NADH + H+ (R05681, EC 1.1.1.262). Catalysed by 4-hydroxythreonine-4-phosphate dehydrogenase: BA939_00400.
5) 2-Amino-3-oxo-4-phosphonooxybutyrate => 3-Amino-2-oxopropyl phosphate. 2-Amino-3-oxo-4-phosphonooxybutyrate <=> 3-Amino-2-oxopropyl phosphate + CO2 (R07406, EC 1.1.1.262). Catalysed by 4-hydroxythreonine-4-phosphate dehydrogenase: BA939_00400.
6) 3-Amino-2-oxopropyl phosphate => Pyridoxine phosphate. 3-Amino-2-oxopropyl phosphate + 1-Deoxy-D-xylulose 5-phosphate <=> Pyridoxine phosphate + Orthophosphate + 2 H2O (R05838, EC 2.6.99.2). Catalysed by pyridoxine 5-phosphate synthase: BA939_04645.
7) Pyridoxine phosphate => Pyridoxal phosphate. Pyridoxine phosphate + Oxygen <=> Hydrogen peroxide + Pyridoxal phosphate (R00278, EC 1.4.3.5). Catalysed by pyridoxamine 5'-phosphate oxidase: BA939_12735.

Thiamine biosynthesis, prokaryotes, AIR (+ DXP/glycine) => TMP/TPP (module M00895, partly present):
1) Sulfur-carrier protein => Adenylyl-[sulfur-carrier protein]. Reaction R07459. No gene is listed for this step.
2) Adenylyl-[sulfur-carrier protein] => Thiocarboxy-[sulfur-carrier protein]. Reaction R07461. No gene is listed for this step.
3) New starting compound: Glycine => Iminoglycine. Glycine + Oxygen <=> Iminoglycine + Hydrogen peroxide (R07463, EC 1.4.3.19). Catalysed by glycine oxidase: BA939_06065, BA939_07450.
4) 1-Deoxy-D-xylulose 5-phosphate + Iminoglycine + Thiocarboxy-[sulfur-carrier protein] => 2-[(2R,5Z)-2-Carboxy-4-methylthiazol-5(2H)-ylidene]ethyl phosphate. 1-Deoxy-D-xylulose 5-phosphate + Iminoglycine + Thiocarboxy-[sulfur-carrier protein] <=> 2-[(2R,5Z)-2-Carboxy-4-methylthiazol-5(2H)-ylidene]ethyl phosphate + Sulfur-carrier protein + 2 H2O (R10247, EC 2.8.1.10). Catalysed by thiazole synthase: BA939_07440.
5) 2-[(2R,5Z)-2-Carboxy-4-methylthiazol-5(2H)-ylidene]ethyl phosphate => 2-(2-Carboxy-4-methylthiazol-5-yl)ethyl phosphate. Reaction R09977. No gene is listed for this step.
6) New starting compound: Aminoimidazole ribotide => 4-Amino-2-methyl-5-(phosphooxymethyl)pyrimidine. Aminoimidazole ribotide + S-Adenosyl-L-methionine <=> 4-Amino-2-methyl-5-(phosphooxymethyl)pyrimidine + 5'-Deoxyadenosine + L-Methionine + Formate + CO (R03472, EC 4.1.99.17). Catalysed by phosphomethylpyrimidine synthase: BA939_07455.
7) 4-Amino-2-methyl-5-(phosphooxymethyl)pyrimidine => 4-Amino-5-hydroxymethyl-2-methylpyrimidine diphosphate. ATP + 4-Amino-2-methyl-5-(phosphooxymethyl)pyrimidine <=> ADP + 4-Amino-5-hydroxymethyl-2-methylpyrimidine diphosphate (R04509, EC 2.7.4.7). Catalysed by hydroxymethylpyrimidine/phosphomethylpyrimidine kinase: BA939_18390.
8) 4-Amino-5-hydroxymethyl-2-methylpyrimidine diphosphate + 2-(2-Carboxy-4-methylthiazol-5-yl)ethyl phosphate => Thiamin monophosphate. 4-Amino-5-hydroxymethyl-2-methylpyrimidine diphosphate + 2-(2-Carboxy-4-methylthiazol-5-yl)ethyl phosphate <=> Thiamin monophosphate + Diphosphate + CO2 (R10712, EC 2.5.1.3). Catalysed by thiamine-phosphate pyrophosphorylase: BA939_18385, BA939_23265.
9) Thiamin monophosphate => Thiamin diphosphate. Reaction R00617. No gene is listed for this step.

C1-unit interconversion, prokaryotes (module M00140, partly present):
1) Tetrahydrofolate => 5,10-Methylenetetrahydrofolate. 5,10-Methylenetetrahydrofolate + Glycine + H2O <=> Tetrahydrofolate + L-Serine (R00945, EC 2.1.2.1). Catalysed by glycine hydroxymethyltransferase: glyA (BA939_00705).
2) 5,10-Methylenetetrahydrofolate <=> 5,10-Methenyltetrahydrofolate. 5,10-Methylenetetrahydrofolate + NADP+ <=> 5,10-Methenyltetrahydrofolate + NADPH (R01220, EC 1.5.1.5). Catalysed by methylenetetrahydrofolate dehydrogenase (NADP+) / methenyltetrahydrofolate cyclohydrolase: BA939_11810.
3) 5,10-Methenyltetrahydrofolate <=> 10-Formyltetrahydrofolate. 5,10-Methenyltetrahydrofolate + H2O <=> 10-Formyltetrahydrofolate + H+ (R01655, EC 3.5.4.9). Catalysed by methylenetetrahydrofolate dehydrogenase (NADP+) / methenyltetrahydrofolate cyclohydrolase: BA939_11810.
4) 10-Formyltetrahydrofolate => Tetrahydrofolate. Reaction R00943. No gene is listed for this step.

Pantothenate biosynthesis, valine/L-aspartate => pantothenate (module M00119, partly present):
1) L-Valine <=> 3-Methyl-2-oxobutanoic acid. L-Valine + 2-Oxoglutarate <=> 3-Methyl-2-oxobutanoic acid + L-Glutamate (R01214, EC 2.6.1.42). Catalysed by branched-chain amino acid aminotransferase: BA939_13565.
2) 3-Methyl-2-oxobutanoic acid => 2-Dehydropantoate. 5,10-Methylenetetrahydrofolate + 3-Methyl-2-oxobutanoic acid + H2O <=> Tetrahydrofolate + 2-Dehydropantoate (R01226, EC 2.1.2.11). Catalysed by 3-methyl-2-oxobutanoate hydroxymethyltransferase: BA939_24615.
3) 2-Dehydropantoate => (R)-Pantoate. Reaction R02472. No gene is listed for this step.
4) New starting compound: L-Aspartate => beta-Alanine. Reaction R00489. No gene is listed for this step.
5) (R)-Pantoate + beta-Alanine => Pantothenate. ATP + (R)-Pantoate + beta-Alanine <=> AMP + Diphosphate + Pantothenate (R02473, EC 6.3.2.1). Catalysed by pantoate--beta-alanine ligase: BA939_24620.

Further reactions:
* Demethylmenaquinol => Menaquinol. Demethylmenaquinol + S-Adenosyl-L-methionine <=> Menaquinol + S-Adenosyl-L-homocysteine (R09736, EC 2.1.1.163). Catalysed by demethylmenaquinone methyltransferase / 2-methoxy-6-polyprenyl-1,4-benzoquinol methylase: BA939_10280.
* Coproporphyrin III => Fe-coproporphyrin III. Fe-coproporphyrin III + 2 H+ <=> Coproporphyrin III + Fe2+ (R11329, EC 4.99.1.9). Catalysed by protoporphyrin/coproporphyrin ferrochelatase: BA939_23160.
* Glycine => 5-Aminolevulinate. Succinyl-CoA + Glycine <=> 5-Aminolevulinate + CoA + CO2 (R00830, EC 2.3.1.37). Catalysed by 5-aminolevulinate synthase: BA939_07665.
* Sirohydrochlorin => Siroheme. Siroheme + 2 H+ <=> Fe2+ + Sirohydrochlorin (R02864, EC 4.99.1.4). Catalysed by uroporphyrin-III C-methyltransferase / precorrin-2 dehydrogenase / sirohydrochlorin ferrochelatase: BA939_02385, BA939_21665.
* D-Glucose 1-phosphate => UDP-glucose. UTP + D-Glucose 1-phosphate <=> Diphosphate + UDP-glucose (R00289, EC 2.7.7.9). Catalysed by UTP--glucose-1-phosphate uridylyltransferase: BA939_20840, BA939_23130.
* UDP-glucose => UDP-glucuronate. UDP-glucose + H2O + 2 NAD+ <=> UDP-glucuronate + 2 NADH + 2 H+ (R00286, EC 1.1.1.22). Catalysed by UDPglucose 6-dehydrogenase: BA939_20365.
* L-Gulonate => L-Gulono-1,4-lactone. L-Gulono-1,4-lactone + H2O <=> L-Gulonate (R02933, EC 3.1.1.17). Catalysed by gluconolactonase: BA939_20940.
* Thiamine => Thiamin diphosphate. ATP + Thiamine <=> AMP + Thiamin diphosphate (R00619, EC 2.7.6.2). Catalysed by thiamine pyrophosphokinase: BA939_08170.
* 3-Aminopropanal => beta-Alanine. 3-Aminopropanal + NAD+ + H2O <=> beta-Alanine + NADH + H+ (R00904, EC 1.2.1.3). Catalysed by aldehyde dehydrogenase (NAD+): BA939_16815, BA939_19060.
* 8-Amino-7-(carboxyamino)nonanoate => Dethiobiotin. 8-Amino-7-(carboxyamino)nonanoate + ATP <=> Dethiobiotin + ADP + Orthophosphate (R12934, EC 6.3.3.3). Catalysed by dethiobiotin synthetase: BA939_21080.
* Chorismate => 4-Amino-4-deoxychorismate. Chorismate + L-Glutamine <=> 4-Amino-4-deoxychorismate + L-Glutamate (R01716, EC 2.6.1.85). Catalysed by para-aminobenzoate synthetase component I: BA939_03000.
* 4-Amino-4-deoxychorismate => 4-Aminobenzoate. 4-Amino-4-deoxychorismate <=> 4-Aminobenzoate + Pyruvate (R05553, EC 4.1.3.38). Catalysed by 4-amino-4-deoxychorismate lyase: BA939_23185.
* Phylloquinone => Phylloquinol. Phylloquinone + NADH + H+ <=> Phylloquinol + NAD+ (R03816, EC 1.6.5.2). Catalysed by NAD(P)H dehydrogenase (quinone): BA939_03320; NAD(P)H dehydrogenase (quinone): BA939_22045.
* Heme => Heme O. Heme + H2O + trans,trans-Farnesyl diphosphate <=> Heme O + Diphosphate (R07411, EC 2.5.1.141). Catalysed by heme o synthase: BA939_12780.
* Heme O => Heme A. Heme O + H2O + 2 Acceptor <=> Heme A + 2 Reduced acceptor (R07412, EC 1.17.99.9). Catalysed by heme a synthase: BA939_01030.
* GTP => 7,8-Dihydroneopterin 3'-triphosphate. GTP + H2O <=> 7,8-Dihydroneopterin 3'-triphosphate + Formate (R00424, EC 3.5.4.16). Catalysed by GTP cyclohydrolase IA: BA939_03430.
* 7,8-Dihydroneopterin 3'-triphosphate => 6-Pyruvoyltetrahydropterin. 7,8-Dihydroneopterin 3'-triphosphate <=> 6-Pyruvoyltetrahydropterin + Triphosphate (R04286, EC 4.2.3.12). Catalysed by 6-pyruvoyltetrahydropterin/6-carboxytetrahydropterin synthase: BA939_18685.
* 4-Methyl-5-(2-phosphooxyethyl)thiazole + 4-Amino-5-hydroxymethyl-2-methylpyrimidine diphosphate => Thiamin monophosphate. 4-Amino-5-hydroxymethyl-2-methylpyrimidine diphosphate + 4-Methyl-5-(2-phosphooxyethyl)thiazole <=> Diphosphate + Thiamin monophosphate (R03223, EC 2.5.1.3). Catalysed by thiamine-phosphate pyrophosphorylase: BA939_18385, BA939_23265.
* Menaquinone => Menaquinol. Menaquinone + H+ + NADH <=> Menaquinol + NAD+ (R02964, EC 1.6.5.2). Catalysed by NAD(P)H dehydrogenase (quinone): BA939_03320; NAD(P)H dehydrogenase (quinone): BA939_22045.
* NAD+ => NADP+. ATP + NAD+ <=> ADP + NADP+ (R00104, EC 2.7.1.23). Catalysed by NAD+ kinase: BA939_01505.
* Dihydrofolate <=> Folate. Dihydrofolate + NAD+ <=> Folate + NADH + H+ (R02235, EC 1.5.1.3). Catalysed by dihydrofolate reductase: BA939_04745.
* Folate => Tetrahydrofolate. Tetrahydrofolate + 2 NAD+ <=> Folate + 2 NADH + 2 H+ (R00937, EC 1.5.1.3). Catalysed by dihydrofolate reductase: BA939_04745.
* Tetrahydrofolate <=> THF-L-glutamate. ATP + Tetrahydrofolate + L-Glutamate <=> ADP + Orthophosphate + THF-L-glutamate (R00942, EC 6.3.2.17). Catalysed by dihydrofolate synthase / folylpolyglutamate synthase: BA939_08850.
* Folate => Tetrahydrofolate. Tetrahydrofolate + 2 NADP+ <=> Folate + 2 NADPH + 2 H+ (R00940, EC 1.5.1.3). Catalysed by dihydrofolate reductase: BA939_04745.
* Dihydrofolate <=> Folate. Dihydrofolate + NADP+ <=> Folate + NADPH + H+ (R02236, EC 1.5.1.3). Catalysed by dihydrofolate reductase: BA939_04745.
* UDP-glucuronate <=> UDP-D-galacturonate (R01385, EC 5.1.3.6). Catalysed by UDP-glucuronate 4-epimerase: BA939_20370.
* 4-Amino-5-hydroxymethyl-2-methylpyrimidine => 4-Amino-2-methyl-5-(phosphooxymethyl)pyrimidine. ATP + 4-Amino-5-hydroxymethyl-2-methylpyrimidine <=> ADP + 4-Amino-2-methyl-5-(phosphooxymethyl)pyrimidine (R03471, EC 2.7.1.49). Catalysed by hydroxymethylpyrimidine/phosphomethylpyrimidine kinase: BA939_18390.
* 5-(2-Hydroxyethyl)-4-methylthiazole => 4-Methyl-5-(2-phosphooxyethyl)thiazole. ATP + 5-(2-Hydroxyethyl)-4-methylthiazole <=> ADP + 4-Methyl-5-(2-phosphooxyethyl)thiazole (R04448, EC 2.7.1.50). Catalysed by hydroxyethylthiazole kinase: BA939_18380.
* Enzyme N6-(dihydrolipoyl)lysine <=> Enzyme N6-(lipoyl)lysine. Enzyme N6-(dihydrolipoyl)lysine + NAD+ <=> Enzyme N6-(lipoyl)lysine + NADH + H+ (R07618, EC 1.8.1.4). Catalysed by dihydrolipoyl dehydrogenase: BA939_01775, BA939_07755.
* Pyridoxal <=> Pyridoxal phosphate. ATP + Pyridoxal <=> ADP + Pyridoxal phosphate (R00174, EC 2.7.1.35). Catalysed by pyridoxine kinase: BA939_06875.
* L-Methionine => S-Adenosyl-L-methionine. Orthophosphate + Diphosphate + S-Adenosyl-L-methionine <=> ATP + L-Methionine + H2O (R00177, EC 2.5.1.6). Catalysed by S-adenosylmethionine synthetase: BA939_10485.
* Nicotinamide => Nicotinate. Nicotinamide + H2O <=> Nicotinate + Ammonia (R01268, EC 3.5.1.19). Catalysed by nicotinamidase/pyrazinamidase: BA939_04835.
* Nicotinate => Nicotinate D-ribonucleotide. Nicotinate D-ribonucleotide + Diphosphate + ADP + Orthophosphate <=> Nicotinate + 5-Phospho-alpha-D-ribose 1-diphosphate + ATP + H2O + H+ (R01724, EC 6.3.4.21). Catalysed by nicotinate phosphoribosyltransferase: BA939_09765.
* Cob(I)alamin => Cobamide coenzyme. ATP + Cob(I)alamin <=> Triphosphate + Cobamide coenzyme (R01492, EC 2.5.1.17). Catalysed by cob(I)alamin adenosyltransferase: BA939_24130; cob(I)alamin adenosyltransferase: BA939_08610.
* Pyridoxine <=> Pyridoxine phosphate. ATP + Pyridoxine <=> ADP + Pyridoxine phosphate (R01909, EC 2.7.1.35). Catalysed by pyridoxine kinase: BA939_06875.
* L-Cysteine => [Enzyme]-S-sulfanylcysteine. [Enzyme]-cysteine + L-Cysteine <=> [Enzyme]-S-sulfanylcysteine + L-Alanine (R07460, EC 2.8.1.7). Catalysed by cysteine desulfurase: BA939_03800.
* Reduced FMN => Dimethylbenzimidazole. Reduced FMN + Oxygen <=> Dimethylbenzimidazole + D-Erythrose 4-phosphate + H2O (R09083, EC 1.13.11.79). Catalysed by 5,6-dimethylbenzimidazole synthase: BA939_02885.
* 7,8-Dihydrobiopterin => Tetrahydrobiopterin. Tetrahydrobiopterin + NADP+ <=> 7,8-Dihydrobiopterin + NADPH + H+ (R11765, EC 1.5.1.3). Catalysed by dihydrofolate reductase: BA939_04745.
* THF-polyglutamate <=> THF-polyglutamate. ATP + THF-polyglutamate(n) + L-Glutamate <=> ADP + Orthophosphate + THF-polyglutamate(n+1) (R04241, EC 6.3.2.17). Catalysed by dihydrofolate synthase / folylpolyglutamate synthase: BA939_08850.

Other genes on the map:
* BA939_19695: hypothetical protein [K24843]

Modules complete in this genome:
* Adenine ribonucleotide biosynthesis, IMP => ADP,ATP (M00049)
* Pyrimidine ribonucleotide biosynthesis, UMP => UDP/UTP,CDP/CTP (M00052)
* NAD biosynthesis, aspartate => quinolinate => NAD (M00115)
* Glutathione biosynthesis, glutamate => glutathione (M00118)
* Coenzyme A biosynthesis, pantothenate => CoA (M00120)
* Biotin biosynthesis, pimeloyl-ACP/CoA => biotin (M00123)
* Lipoic acid biosynthesis, plants and bacteria, octanoyl-ACP => dihydrolipoyl-E2/H (M00881)
* Molybdenum cofactor biosynthesis, GTP => molybdenum cofactor (M00880)
